Pentose and Glucuronate Interconversions in an organism or community that the file does not name
Subsystem of Model Exported from COBRA Toolbox (SysBioGTU/iPc610-PrevotellaCopri), a genome-scale metabolic model of an organism or community that the file does not name. It holds 7 reactions and 9 genes.

1. 2-dehydro-3-deoxygluconate kinase
   ATP(4-) + 2-Dehydro-3-deoxy-D-gluconate <-> H+ + ADP + 2-Dehydro-3-deoxy-D-gluconate 6-phosphate  (cytoplasm)
   Genes: PREVCOP_03868 or PREVCOP_04864
   Note: Included by getModelFromHomology

2. 2-deoxy-D-gluconate 3-dehydrogenase, EC 1.1.1.125
   NAD+ + 2-Deoxy-D-gluconate -> H+ + NADH + 3-Dehydro-2-deoxy-D-gluconate  (cytoplasm)
   Genes: fabG or PREVCOP_05388 or PREVCOP_05388
   Note: Included by getModelFromHomology

3. 2-deoxy-D-gluconate 3-dehydrogenase
   NAD+ + 2-Dehydro-3-deoxy-D-gluconate <-> H+ + NADH + 2,5-Diketo-3-deoxy-D-gluconate  (cytoplasm)
   Genes: fabG or PREVCOP_05388 or PREVCOP_05388
   Note: Included by getModelFromHomology

4. 5-keto-4-deoxyuronate isomerase
   4-Deoxy-L-threo-5-hexosulose uronate -> 2,5-Diketo-3-deoxy-D-gluconate  (cytoplasm)
   Genes: kduI or kduI
   Note: Included by getModelFromHomology

5. D-ribulokinase
   ATP(4-) + D-Ribulose -> H+ + D-Ribulose 5-phosphate + ADP  (cytoplasm)
   Genes: rpmE2
   Note: Included by getModelFromHomology

6. UDPglucoseNAD+ oxidoreductase
   H2O + 2 NAD+ + UDPglucose <-> 3 H+ + 2 NADH + UDP-D-glucuronate  (cytoplasm)
   Genes: PREVCOP_04641 or PREVCOP_05967 or PREVCOP_04641 or PREVCOP_05967
   Note: Included by getModelFromHomology

7. ATPD-xylulose 5-phosphotransferase
   ATP(4-) + D-Xylulose <-> H+ + ADP + D-Xylulose 5-phosphate  (cytoplasm)
   Genes: PREVCOP_06339
   Note: Included by getModelFromHomology

Genes: PREVCOP_03868, PREVCOP_04864, fabG, PREVCOP_05388, kduI, rpmE2, PREVCOP_04641, PREVCOP_05967, PREVCOP_06339